P1_H7 (Mvgnu/glyclact): Alternate Carbon Metabolism
Organism: an organism or community that the file does not name
204 reactions and 214 genes.
The model file names no subsystems; reactions are grouped by the subsystem or pathway that their identifiers have in BiGG, VMH, KEGG or MetaCyc, so a group may be only a fragment of its pathway.

- (S)-Propane-1,2-diol [extracellular space] <-> (S)-Propane-1,2-diol [cytosol]. S-Propane-1,2-diol facilitated transport, no gene assigned.
- H+ + L-Lactaldehyde + NADH <-> (S)-Propane-1,2-diol + NAD+ in the cytosol. Lacaldehyde reductase (S-propane-1,2-diol forming) (EC 1.1.1.77), encoded by HAJMIJPP_00539.
- 3-Hydroxypropanal + H+ + NADPH <-> 1,3-Propanediol + NADP+ in the cytosol. 1,3-propanediol dehydrogenase, encoded by HAJMIJPP_01796.
- 2-Dehydro-D-gluconate + H+ + NADH -> D-Gluconate + NAD+ in the cytosol. 2-dehydro-D-gluconate reductase (NADH), encoded by HAJMIJPP_02796.
- D-Gluconate + NAD+ <-> 5-Dehydro-D-gluconate + H+ + NADH in the cytosol. 5-keto-D-gluconate 5-reductase, encoded by HAJMIJPP_01937.
- 5-Dehydro-D-gluconate + H+ + NADPH -> D-Gluconate + NADP+ in the cytosol. 5-dehydro-D-gluconate reductase (EC 1.1.1.69), encoded by HAJMIJPP_01991.
- ATP + D-Gluconate -> 6-Phospho-D-gluconate + ADP + H+ in the cytosol. Gluconokinase (EC 2.7.1.12), encoded by HAJMIJPP_03373.
- 6-Phospho-D-gluconate + H2O -> D-Gluconate + Phosphate in the cytosol. Phosphogluconate phosphatase, encoded by HAJMIJPP_02612 or HAJMIJPP_04573.
- 5-Dehydro-D-gluconate + H+ + NADH <-> L-Idonate + NAD+ in the cytosol. L-idonate 5-dehydrogenase (EC 1.1.1.264, 1.1.1.366), no gene assigned.
- 2-Dehydro-D-gluconate + H+ + NADPH -> D-Gluconate + NADP+ in the cytosol. 2-dehydro-D-gluconate reductase (NADPH) (EC 1.1.1.215), encoded by HAJMIJPP_02796.
- 2-Hydroxyhepta-2-4-dienedioate + H2O -> 2,4-Dihydroxyhept-2-enedioate in the cytosol. 2hh24dd hydratase, encoded by HAJMIJPP_03236.
- 2,4-Dihydroxyhept-2-enedioate -> Pyruvate + Succinic semialdehyde in the cytosol. 2,4-dihydroxyhept-2-ene-1,7-dioic acid aldolase (EC 4.1.2.52), encoded by HAJMIJPP_03235.
- 2-dehydro-3-deoxy-D-arabinonate <-> Glycolaldehyde + Pyruvate in the cytosol. 2-dehydro-3-deoxy-D-arabinonate Aldolase, encoded by HAJMIJPP_03154.
- 2-Dehydro-3-deoxy-D-galactonate 6-phosphate <-> Glyceraldehyde 3-phosphate + Pyruvate in the cytosol. 2-dehydro-3-deoxy-6-phosphogalactonate aldolase (EC 4.1.2.21, 4.1.2.55), encoded by HAJMIJPP_02631.
- Glyceraldehyde 3-phosphate + H2O -> D-Glyceraldehyde + Phosphate in the cytosol. Glyceraldehyde-3-phosphate phosphatase, encoded by HAJMIJPP_02490.
- D-Glyceraldehyde + H+ + NADH <-> Glycerol + NAD+ in the cytosol. Alcohol dehydrogenase (glycerol) (EC 1.1.1.21, 1.1.1.72), encoded by HAJMIJPP_01453 or HAJMIJPP_01594 or HAJMIJPP_02627 or HAJMIJPP_03466.
- Glycerol + NAD+ -> Dihydroxyacetone + H+ + NADH in the cytosol. Glycerol dehydrogenase (EC 1.1.1.6), encoded by HAJMIJPP_01280 or HAJMIJPP_04464.
- Dihydroxyacetone + Phosphoenolpyruvate -> Dihydroxyacetone phosphate + Pyruvate in the cytosol. Dihydroxyacetone phosphotransferase (EC 2.7.1.121), encoded by (HAJMIJPP_03806 and HAJMIJPP_03807) or (HAJMIJPP_03806 and HAJMIJPP_03807 and HAJMIJPP_04081).
- Dihydroxyacetone phosphate + H2O -> Dihydroxyacetone + Phosphate in the cytosol. Alkaline phosphatase (EC 3.1.3.1, 3.1.3.2), encoded by HAJMIJPP_00037 or HAJMIJPP_04573.
- L-Fuculose 1-phosphate <-> Dihydroxyacetone phosphate + L-Lactaldehyde in the cytosol. L-fuculose 1-phosphate aldolase (EC 4.1.2.17), encoded by HAJMIJPP_00540.
- Glycerol 3-phosphate + NADP+ <-> Dihydroxyacetone phosphate + H+ + NADPH in the cytosol. Glycerol-3-phosphate dehydrogenase (NADP) (EC 1.1.1.94), encoded by HAJMIJPP_02743.
- L-Rhamnulose 1-phosphate <-> Dihydroxyacetone phosphate + L-Lactaldehyde in the cytosol. Rhamnulose-1-phosphate aldolase (EC 4.1.2.19), encoded by HAJMIJPP_04424.
- D-Tagatose 1,6-biphosphate <-> Dihydroxyacetone phosphate + Glyceraldehyde 3-phosphate in the cytosol. Tagatose-bisphosphate aldolase (EC 4.1.2.40), encoded by HAJMIJPP_04237 or (HAJMIJPP_04151 and HAJMIJPP_04158).
- ATP + Glycerol -> ADP + Glycerol 3-phosphate + H+ in the cytosol. Glycerol kinase (EC 2.7.1.30), encoded by HAJMIJPP_04447.
- Glycerol 3-phosphate + H2O -> Glycerol + Phosphate in the cytosol. Glycerol-3-phosphatase (EC 3.1.3.2, 3.1.3.21), encoded by HAJMIJPP_01035 or HAJMIJPP_01214.
- 2-Inosose -> D-2,3-Diketo 4-deoxy-epi-inositol + H2O in the cytosol. 2-Inosose dehydratase (EC 4.2.1.44), encoded by HAJMIJPP_03748.
- 3-hydroxycinnamic acid + H+ + NADH + O2 -> 2,3-dihydroxicinnamic acid + H2O + NAD+ in the cytosol. 3-hydroxycinnamate hydroxylase (EC 1.14.13.127), no gene assigned.
- 2,3-dihydroxicinnamic acid + O2 -> H+ + 2-hydroxy-6-ketononatrienedioate in the cytosol. 2,3-dihydroxycinnamate 1,2-dioxygenase (EC 1.13.11.16), no gene assigned.
- H2O + 2-hydroxy-6-ketononatrienedioate -> Fumarate + H+ + 2-Oxopent-4-enoate in the cytosol. 2-hydroxy-6-ketononotrienedioate hydrolase (EC 3.7.1.14), no gene assigned.
- H2O + 2-Oxopent-4-enoate -> 4-Hydroxy-2-oxopentanoate in the cytosol. 2-oxopent-4-enoate hydratase (EC 4.2.1.80), encoded by HAJMIJPP_03236.
- 4-Hydroxy-2-oxopentanoate -> Acetaldehyde + Pyruvate in the cytosol. 4-hydroxy-2-oxopentanoate aldolase (EC 4.1.2.n4, 4.1.3.39), no gene assigned.
- Acetaldehyde + H2O + NAD+ -> Acetate + 2 H+ + NADH in the cytosol. Aldehyde dehydrogenase (acetaldehyde, NAD) (EC 1.2.1.3, 1.2.1.5), encoded by HAJMIJPP_01867 or HAJMIJPP_03213.
- Acetaldehyde + H2O + NADP+ -> Acetate + 2 H+ + NADPH in the cytosol. Aldehyde dehydrogenase (acetaldehyde, NADP) (EC 1.2.1.-, 1.2.1.4, 1.2.1.5), encoded by HAJMIJPP_01457 or HAJMIJPP_01796 or HAJMIJPP_01867 or HAJMIJPP_02062 or HAJMIJPP_02760 or HAJMIJPP_04069.
- 3-(3-hydroxy-phenyl)propionate + H+ + NADH + O2 -> 3-(2,3-Dihydroxyphenyl)propanoate + H2O + NAD+ in the cytosol. 3-(3-hydroxy-phenyl)propionate hydroxylase (EC 1.14.13.127), no gene assigned.
- 3-(2,3-Dihydroxyphenyl)propanoate + O2 -> H+ + 2-Hydroxy-6-oxonona-2,4-diene-1,9-dioate in the cytosol. 2,3-dihydroxypheylpropionate 1,2-dioxygenase (EC 1.13.11.16), no gene assigned.
- H2O + 2-Hydroxy-6-oxonona-2,4-diene-1,9-dioate -> H+ + 2-Oxopent-4-enoate + Succinate in the cytosol. 2-hydroxy-6-ketonona-2,4-dienedioic acid hydrolase (EC 3.7.1.14), no gene assigned.
- 1,4-alpha-D-glucan -> Maltohexaose in the cytosol. Alpha-amylase, encoded by HAJMIJPP_00511.
- Maltose + Maltohexaose -> D-Glucose + Maltoheptaose in the cytosol. Amylomaltase (maltohexaose) (EC 2.4.1.25), encoded by HAJMIJPP_03388.
- D-Glucose <-> D-Fructose in the cytosol. Xylose isomerase (EC 5.3.1.5), encoded by HAJMIJPP_02783.
- ATP + D-Fructose -> ADP + D-Fructose 6-phosphate + H+ in the cytosol. Hexokinase (D-fructose:ATP) (EC 2.7.1.1, 2.7.1.4), encoded by HAJMIJPP_01572 or HAJMIJPP_01911 or HAJMIJPP_02175 or HAJMIJPP_04236.
- Allulose 6-phosphate <-> D-Fructose 6-phosphate in the cytosol. Allulose 6-phosphate epimerase (EC 5.1.3.-), encoded by HAJMIJPP_04244.
- D-Fructose 6-phosphate + H2O -> D-Fructose + Phosphate in the cytosol. D-fructose 6-phosphate phosphatase, encoded by HAJMIJPP_00066 or HAJMIJPP_01035 or HAJMIJPP_02628 or HAJMIJPP_04573 or HAJMIJPP_04630.
- D-Mannitol 1-phosphate + NAD+ <-> D-Fructose 6-phosphate + H+ + NADH in the cytosol. Mannitol-1-phosphate 5-dehydrogenase (EC 1.1.1.17), encoded by HAJMIJPP_02752.
- D-Mannose 6-phosphate <-> D-Fructose 6-phosphate in the cytosol. Mannose-6-phosphate isomerase (EC 5.3.1.8), encoded by HAJMIJPP_00272 or HAJMIJPP_01920 or HAJMIJPP_02353 or HAJMIJPP_02976.
- NAD+ + D-Sorbitol 6-phosphate <-> D-Fructose 6-phosphate + H+ + NADH in the cytosol. Sorbitol-6-phosphate dehydrogenase (EC 1.1.1.140), encoded by HAJMIJPP_04286.
- H2O + Maltoheptaose -> D-Glucose + Maltohexaose in the cytosol. Maltodextrin glucosidase (maltoheptaose) (EC 3.2.1.20), encoded by HAJMIJPP_01039 or HAJMIJPP_02168.
- H2O + Maltohexaose -> D-Glucose + Maltopentaose in the cytosol. Maltodextrin glucosidase (maltohexaose) (EC 3.2.1.20), encoded by HAJMIJPP_01039 or HAJMIJPP_02168.
- Maltose + Maltopentaose -> D-Glucose + Maltohexaose in the cytosol. Amylomaltase (maltopentaose) (EC 2.4.1.25), encoded by HAJMIJPP_03388.
- Maltohexaose + Phosphate <-> D-Glucose 1-phosphate + Maltopentaose in the cytosol. Maltodextrin phosphorylase (maltohexaose) (EC 2.4.1.1), encoded by HAJMIJPP_03387.
- Maltopentaose + Phosphate <-> D-Glucose 1-phosphate + Maltotetraose in the cytosol. Maltodextrin phosphorylase (maltopentaose) (EC 2.4.1.1), encoded by HAJMIJPP_03387.
- Maltoheptaose + Phosphate <-> D-Glucose 1-phosphate + Maltohexaose in the cytosol. Maltodextrin phosphorylase (maltoheptaose) (EC 2.4.1.1), encoded by HAJMIJPP_03387.
- D-Glucose 1-phosphate <-> D-Glucose 6-phosphate in the cytosol. Phosphoglucomutase (EC 5.4.2.2, 5.4.2.5, 5.4.2.8), encoded by HAJMIJPP_01201 or HAJMIJPP_03587 or HAJMIJPP_04573.
- Fructoselysine Phosphate + H2O <-> D-Glucose 6-phosphate + L-Lysine in the cytosol. Fructoselysine phosphate deglycase, no gene assigned.
- D-Glucose 6-phosphate + UDPglucose -> H+ + Alpha,alpha'-Trehalose 6-phosphate + UDP in the cytosol. Alpha,alpha-trehalose-phosphate synthase (UDP-forming) (EC 2.4.1.15), encoded by HAJMIJPP_00569.
- H2O + Alpha,alpha'-Trehalose 6-phosphate -> D-Glucose 6-phosphate + D-Glucose in the cytosol. Trehalose-6-phosphate hydrolase (EC 3.2.1.122, 3.2.1.93), encoded by HAJMIJPP_03139.
- H2O + Alpha,alpha'-Trehalose 6-phosphate -> Phosphate + Trehalose in the cytosol. Trehalose-phosphatase (EC 3.1.3.12), encoded by HAJMIJPP_00568 or HAJMIJPP_01670 or HAJMIJPP_03586.
- Trehalose <-> Maltose in the cytosol. Maltose trehalose isomerase (EC 5.4.99.16), encoded by HAJMIJPP_01463.
- Maltose + Maltotriose -> D-Glucose + Maltotetraose in the cytosol. Amylomaltase (maltotriose) (EC 2.4.1.25), encoded by HAJMIJPP_03388.
- Maltose + Maltotetraose -> D-Glucose + Maltopentaose in the cytosol. Amylomaltase (maltotetraose) (EC 2.4.1.25), encoded by HAJMIJPP_03388.
- H2O + Maltopentaose -> D-Glucose + Maltotetraose in the cytosol. Maltodextrin glucosidase (maltopentaose) (EC 3.2.1.20, 3.2.1.74), encoded by HAJMIJPP_01039 or HAJMIJPP_02168.
- H2O + Maltotetraose -> D-Glucose + Maltotriose in the cytosol. Maltodextrin glucosidase (maltotetraose), encoded by HAJMIJPP_01039 or HAJMIJPP_02168.
- H2O + Maltotriose -> D-Glucose + Maltose in the cytosol. Maltodextrin glucosidase (maltotriose) (EC 3.2.1.20), encoded by HAJMIJPP_01039 or HAJMIJPP_02168.
- Maltotetraose -> Maltosyltrehalose in the cytosol. Maltooligosyltrehalose synthase (maltotetraose), encoded by HAJMIJPP_01551.
- H2O + Maltosyltrehalose -> Maltose + Trehalose in the cytosol. Maltooligosyltrehalose trehalohydrolase (maltosyltrehalose), encoded by HAJMIJPP_01552.
- H2O + Trehalose -> 2 D-Glucose in the cytosol. Alpha,alpha-trehalase (EC 3.2.1.28), encoded by HAJMIJPP_03290.
- Phosphate + Trehalose -> D-Glucose 1-phosphate + D-Glucose in the cytosol. TREP, encoded by HAJMIJPP_03586.
- Alpha-D-Galactose 1-phosphate + UDPglucose <-> D-Glucose 1-phosphate + UDPgalactose in the cytosol. UDPglucose--hexose-1-phosphate uridylyltransferase (EC 2.7.7.12), encoded by HAJMIJPP_01149.
- UDPglucose <-> UDPgalactose in the cytosol. UDPglucose 4-epimerase (EC 5.1.3.2), encoded by HAJMIJPP_00050 or HAJMIJPP_00280 or HAJMIJPP_00281 or HAJMIJPP_00775 or HAJMIJPP_01148.
- Maltopentaose -> Maltotriosyltrehalose in the cytosol. Maltooligosyltrehalose synthase (maltopentaose), encoded by HAJMIJPP_01551.
- H2O + Maltotriosyltrehalose -> Maltotriose + Trehalose in the cytosol. Maltooligosyltrehalose trehalohydrolase (maltotriosyltrehalose), encoded by HAJMIJPP_01552.
- Maltohexaose -> Maltotetraosyltrehalose in the cytosol. Maltooligosyltrehalose synthase (maltohexaose), encoded by HAJMIJPP_01551.
- H2O + Maltotetraosyltrehalose -> Maltotetraose + Trehalose in the cytosol. Maltooligosyltrehalose trehalohydrolase (maltotetraosyltrehalose), encoded by HAJMIJPP_01552.
- Maltoheptaose -> Maltopentaosyltrehalose in the cytosol. Maltooligosyltrehalose synthase (maltoheptaose), encoded by HAJMIJPP_01551.
- H2O + Maltopentaosyltrehalose -> Maltopentaose + Trehalose in the cytosol. Maltooligosyltrehalose trehalohydrolase (maltopentaosyltrehalose), encoded by HAJMIJPP_01552.
- 1,4-alpha-D-glucan -> Maltohexaose in the periplasm. Alpha-amylase (periplasm), encoded by HAJMIJPP_02777.
- Arbutin 6-phosphate + H2O -> D-Glucose 6-phosphate + Hydroquinone in the cytosol. Arbutin 6-phosphate glucohydrolase (EC 3.2.1.86), encoded by HAJMIJPP_01892 or HAJMIJPP_01950 or HAJMIJPP_03763 or HAJMIJPP_04298.
- N-acetylmuramate 6-phosphate + H2O -> N-Acetyl-D-glucosamine 6-phosphate + D-Lactate in the cytosol. N-acetylmuramate 6-phosphate hydrolase (EC 4.2.1.126), encoded by HAJMIJPP_03685.
- N-Acetyl-D-glucosamine 6-phosphate + H2O -> Acetate + D-Glucosamine 6-phosphate in the cytosol. N-acetylglucosamine-6-phosphate deacetylase (EC 3.5.1.25), encoded by HAJMIJPP_01212 or HAJMIJPP_04153.
- D-Glucosamine 6-phosphate + H2O -> D-Fructose 6-phosphate + Ammonium in the cytosol. Glucosamine-6-phosphate deaminase (EC 3.5.99.6), encoded by HAJMIJPP_01211 or HAJMIJPP_04152.
- N-Acetyl-D-mannosamine 6-phosphate <-> N-Acetyl-D-glucosamine 6-phosphate in the cytosol. N-acetylmannosamine 6-phosphate epimerase (EC 5.1.3.9), encoded by HAJMIJPP_04344.
- H2O + NAD+ + Phenylacetaldehyde <-> 2 H+ + NADH + Phenylacetic acid in the cytosol. Aldehyde dehydrogenase (phenylacetaldehyde, NAD) (EC 1.2.1.39, 1.2.1.5), encoded by HAJMIJPP_01381.
- ATP + CoA + Phenylacetic acid -> AMP + Phenylacetyl-CoA + Diphosphate in the cytosol. Phenylacetate-CoA ligase (EC 6.2.1.30), encoded by HAJMIJPP_00771 or HAJMIJPP_01395.
- H+ + NADPH + O2 + Phenylacetyl-CoA -> H2O + NADP+ + Ring 1,2-epoxyphenylacetyl-CoA in the cytosol. Ring 1,2-phenylacetyl-CoA epoxidase (NADPH), encoded by HAJMIJPP_00107 or (HAJMIJPP_01385 and HAJMIJPP_01386 and HAJMIJPP_01387 and HAJMIJPP_01388 and HAJMIJPP_01389).
- Ring 1,2-epoxyphenylacetyl-CoA <-> 2-oxepin-2(3H)-ylideneacetyl-CoA in the cytosol. Ring 1,2-epoxyphenylacetyl-CoA isomerase (oxepin-CoA forming), encoded by HAJMIJPP_01391.
- 2-oxepin-2(3H)-ylideneacetyl-CoA + 2 H2O + NADP+ -> 3-oxo-5,6-dehydrosuberyl-CoA + 2 H+ + NADPH in the cytosol. Oxepin-CoA hydrolase/ 3-oxo-5,6-dehydrosuberyl-CoA semialdehyde dehydrogenase (NADP+), encoded by HAJMIJPP_01384.
- 3-oxo-5,6-dehydrosuberyl-CoA + CoA -> 2,3-dehydroadipyl-CoA + Acetyl-CoA in the cytosol. 3-oxo-5,6-dehydrosuberyl-CoA thiolase (EC 2.3.1.223), encoded by HAJMIJPP_01391 and HAJMIJPP_01394.
- 2,3-dehydroadipyl-CoA + H2O <-> (3S)-3-Hydroxyadipyl-CoA in the cytosol. 2,3-dehydroadipyl-CoA hydratase (EC 4.2.1.17), encoded by HAJMIJPP_00021 or HAJMIJPP_01390 or HAJMIJPP_03558 or HAJMIJPP_04649.
- (3S)-3-Hydroxyadipyl-CoA + NAD+ <-> H+ + NADH + 3-Oxoadipyl-CoA in the cytosol. 3-hydroxyadipyl-CoA dehydrogenase (NAD+) (EC 1.1.1.157, 1.1.1.35), encoded by HAJMIJPP_01392.
- Acetyl-CoA + Butyrate (n-C4:0) -> Acetate + Butanoyl-CoA in the cytosol. Acetyl-CoA:butyrate-CoA transferase (EC 2.8.3.8), encoded by HAJMIJPP_02465.
- Acetyl-CoA + Hexanoate (n-C6:0) -> Acetate + Hexanoyl-CoA (n-C6:0CoA) in the cytosol. Acetyl-CoA:hexanoate-CoA transferase (EC 2.8.3.8), encoded by HAJMIJPP_02465.
- H2O + Phenylacetyl-CoA -> CoA + H+ + Phenylacetic acid in the cytosol. Phenylacetyl-CoA thioesterase, encoded by HAJMIJPP_01393.
- H2O + NADP+ + Propanal -> 2 H+ + NADPH + Propionate (n-C3:0) in the cytosol. Aldehyde dehydrogenase (propanal, NADP), encoded by HAJMIJPP_01796 or HAJMIJPP_02760 or HAJMIJPP_04069.
- ATP + CoA + Propionate (n-C3:0) -> ADP + Phosphate + Propanoyl-CoA in the cytosol. Acetate-CoA ligase (ADP-forming) (EC 6.2.1.13), encoded by HAJMIJPP_04229.
- NADP+ + Propanoyl-CoA <-> H+ + NADPH + Propenoyl-CoA in the cytosol. Propanoyl-CoA:NADP+ 2-oxidoreductase (EC 1.3.1.-, 1.3.1.84), encoded by HAJMIJPP_04032.
- Phosphate + Propanoyl-CoA -> CoA + Propanoyl phosphate in the cytosol. Phosphate acetyltransferase (EC 2.3.1.222, 2.3.1.8), encoded by HAJMIJPP_00062.
- ADP + Propanoyl phosphate <-> ATP + Propionate (n-C3:0) in the cytosol. Propionate kinase (EC 2.7.2.15), encoded by HAJMIJPP_00063 or HAJMIJPP_00568 or HAJMIJPP_01670.
- Butanal + H2O + NAD+ -> Butyrate (n-C4:0) + 2 H+ + NADH in the cytosol. Aldehyde dehydrogenase (butanal, NAD), no gene assigned.
- D-Allose + ATP -> ADP + D-Allose 6-phosphate + H+ in the cytosol. Allose kinase (EC 2.7.1.55), encoded by HAJMIJPP_04243.
- D-Allose 6-phosphate <-> Allulose 6-phosphate in the cytosol. Allose 6-phosphate isomerase (EC 5.3.1.6), encoded by HAJMIJPP_04249.
- Allantoate + 2 H2O + 2 H+ -> CO2 + 2 Ammonium + (-)-Ureidoglycolate in the cytosol. Allantoate amidohydrolase (EC 3.5.3.9), encoded by HAJMIJPP_00820.
- D-Altronate -> 2-Dehydro-3-deoxy-D-gluconate + H2O in the cytosol. Altronate hydrolase (EC 4.2.1.7), encoded by HAJMIJPP_01689.
- 2-Dehydro-3-deoxy-D-gluconate + ATP -> 2-Dehydro-3-deoxy-D-gluconate 6-phosphate + ADP + H+ in the cytosol. 2-dehydro-3-deoxygluconokinase (EC 2.7.1.178, 2.7.1.45), encoded by HAJMIJPP_02798 or HAJMIJPP_03279.
- N-Acetyl-D-mannosamine + ATP -> N-Acetyl-D-mannosamine 6-phosphate + ADP + H+ in the cytosol. N-acetyl-D-mannosamine kinase (EC 2.7.1.60), encoded by HAJMIJPP_00269.
- D Arabinose <-> D-Ribulose in the cytosol. L-fucose isomerase (EC 5.3.1.3), encoded by HAJMIJPP_00542.
- L-Arabinose <-> L-Ribulose in the cytosol. L-arabinose isomerase (EC 5.3.1.4, 5.3.1.5), encoded by HAJMIJPP_02955.
- ATP + L-Ribulose -> ADP + H+ + L-Ribulose 5-phosphate in the cytosol. L-ribulokinase (L-ribulose) (EC 2.7.1.16), encoded by HAJMIJPP_02954.
- L-Ribulose 5-phosphate <-> D-Xylulose 5-phosphate in the cytosol. L-ribulose-phosphate 4-epimerase (EC 5.1.3.4), encoded by HAJMIJPP_02766 or HAJMIJPP_02956 or HAJMIJPP_03075.
- L-Arginine + H2O -> L-Citrulline + Ammonium in the cytosol. Arginine deiminase (EC 3.5.3.6), encoded by HAJMIJPP_03152.
- L-ascorbate-6-phosphate + H2O -> 3-keto-L-gulonate-6-phosphate + H+ in the cytosol. L-ascorbate 6-phosphate lactonase (EC 3.1.1.-), encoded by HAJMIJPP_03069.
- 3-keto-L-gulonate-6-phosphate + H+ -> CO2 + L-Xylulose 5-phosphate in the cytosol. 3-keto-L-gulonate 6-phosphate decarboxylase (EC 4.1.1.85), encoded by HAJMIJPP_02768 or HAJMIJPP_03073.
- L-Xylulose 5-phosphate -> L-Ribulose 5-phosphate in the cytosol. L-xylulose 5-phosphate 3-epimerase (EC 5.-.-.-, 5.1.3.22), encoded by HAJMIJPP_02767 or HAJMIJPP_03074.
- 6-Phospho-beta-D-glucosyl-(1,4)-D-glucose + H2O -> D-Glucose 6-phosphate + D-Glucose in the cytosol. 6-phospho-beta-glucosidase, encoded by HAJMIJPP_01044 or HAJMIJPP_01950 or HAJMIJPP_02497 or HAJMIJPP_03763 or HAJMIJPP_04298.
- Cyclic diguanosine monophosphate + H2O -> 5-Phosphoguanylyl(3->5)guanosine + H+ in the cytosol. 3,5-cyclic-nucleotide phosphodiesterase, encoded by HAJMIJPP_00112 or HAJMIJPP_00220 or HAJMIJPP_00235 or HAJMIJPP_00559 or HAJMIJPP_01527 or HAJMIJPP_02212 or HAJMIJPP_02316 or HAJMIJPP_03276 or HAJMIJPP_03280 or HAJMIJPP_03559 or HAJMIJPP_03694 or HAJMIJPP_03757 or HAJMIJPP_03917 or HAJMIJPP_04217.
- Cytidine + H2O -> Cytosine + D-Ribose in the cytosol. Cytidine hydrolase (EC 3.2.2.3, 3.2.2.8), encoded by HAJMIJPP_01234.
- ATP + D-Ribose -> ADP + H+ + Alpha-D-Ribose 5-phosphate in the cytosol. Ribokinase (EC 2.7.1.15), encoded by HAJMIJPP_02583.
- Alpha-D-Ribose 1-phosphate <-> Alpha-D-Ribose 5-phosphate in the cytosol. Phosphopentomutase (EC 5.4.2.2, 5.4.2.7), encoded by HAJMIJPP_03032.
- H2O + Alpha-D-Ribose 5-phosphate -> Phosphate + D-Ribose in the cytosol. Ribose 5-phosphate phosphatase, encoded by HAJMIJPP_00066 or HAJMIJPP_01035 or HAJMIJPP_01214 or HAJMIJPP_02628 or HAJMIJPP_04573.
- ATP + 2-Deoxy-5-keto-D-gluconic acid -> ADP + 2-Deoxy-5-keto-D-gluconic acid 6-phosphate + H+ in the cytosol. 2-Deoxy-5-Keto-D-gluconate kinase (EC 2.7.1.92), encoded by HAJMIJPP_03747 or HAJMIJPP_03749.
- 2-Deoxy-5-keto-D-gluconic acid 6-phosphate -> Dihydroxyacetone phosphate + Malonate semialdehyde in the cytosol. 2-Deoxy-5-keto-D-gluconate 6-phosphate aldolase (EC 4.1.2.29), no gene assigned.
- 2,3-diaminopropionate + H2O + H+ -> 2 Ammonium + Pyruvate in the cytosol. 2,3-diaminopropionate amonnia lyase (EC 4.3.1.15), no gene assigned.
- Diacetylchitobiose-6-phosphate + H2O -> N-Acetyl-D-glucosamine 6-phosphate + N-Acetyl-D-glucosamine in the cytosol. Diacetylchitobiose-6-phosphate hydrolase, encoded by HAJMIJPP_02497.
- 2,5-diketo-D-gluconate + H+ + NADPH -> 2-Dehydro-L-gulonate + NADP+ in the cytosol. 2,5-diketo-D-gluconate reductase, encoded by HAJMIJPP_01795 or HAJMIJPP_02266.
- 2-Dehydro-L-gulonate + H+ + NADH -> D-Gluconate + NAD+ in the cytosol. 2-Dehydro-L-gulonate reductase to gluconate (NADH), encoded by HAJMIJPP_02796.
- 2-Dehydro-L-gulonate + H+ + NADPH -> D-Gluconate + NADP+ in the cytosol. 2-Dehydro-L-gulonate reductase to gluconate (NADPH), encoded by HAJMIJPP_02796.
- 2-Dehydro-L-gulonate + H+ + NADH -> L-Idonate + NAD+ in the cytosol. 2-dehydro-L-gulonate reductase (NADH), encoded by HAJMIJPP_02796.
- 2-Dehydro-L-gulonate + H+ + NADPH -> L-Idonate + NADP+ in the cytosol. 2-dehydro-L-gulonate reductase (NADPH), encoded by HAJMIJPP_02796.
- 2,5-diketo-D-gluconate + H+ + NADH -> 5-Dehydro-D-gluconate + NAD+ in the cytosol. 2,5-diketo-D-gluconate reductase (NADH), encoded by HAJMIJPP_02796.
- 2,5-diketo-D-gluconate + H+ + NADPH -> 5-Dehydro-D-gluconate + NADP+ in the cytosol. 2,5-diketo-D-gluconate reductase (NADPH) (EC 1.1.1.215), encoded by HAJMIJPP_02796.
- D-tartrate -> H2O + Oxaloacetate in the cytosol. D(-)-tartrate dehydratase (EC 4.2.1.81), encoded by HAJMIJPP_00476 or HAJMIJPP_02352 or HAJMIJPP_04342.
- D-Xylonate <-> 2-dehydro-3-deoxy-D-arabinonate + H2O in the cytosol. D-xylonate dehydratase, encoded by HAJMIJPP_03155.
- D-Fructose 1-phosphate + H2O -> D-Fructose + Phosphate in the cytosol. D-fructose 1-phosphate phosphatase, encoded by HAJMIJPP_00066 or HAJMIJPP_01035 or HAJMIJPP_02628 or HAJMIJPP_04573.
- L-Fucose <-> L-fuculose in the cytosol. L-fucose isomerase (EC 5.3.1.3), encoded by HAJMIJPP_00542.
- ATP + L-fuculose -> ADP + L-Fuculose 1-phosphate + H+ in the cytosol. L-fuculokinase (EC 2.7.1.51), encoded by HAJMIJPP_00543.
- H2O + Sucrose 6-phosphate -> D-Fructose + D-Glucose 6-phosphate in the cytosol. Beta-fructofuranosidase (EC 3.2.1.26), encoded by HAJMIJPP_01569 or HAJMIJPP_03185.
- ATP + D-Fructose 1-phosphate -> ADP + D-Fructose 1,6-bisphosphate + H+ in the cytosol. Fructose-1-phosphate kinase (EC 2.7.1.56), encoded by HAJMIJPP_00155.
- ATP + Fructoselysine -> ADP + Fructoselysine Phosphate + H+ in the cytosol. Fructoselysine Kinase, no gene assigned.
- Glycerol 2-phosphate + H2O -> Glycerol + Phosphate in the cytosol. Glycerol-2-phosphate phosphatase (EC 3.1.3.19), encoded by HAJMIJPP_03703.
- Glycerol 2-phosphate + H2O -> Glycerol + Phosphate in the periplasm. Glycerol 2-phosphate phosphatase (periplasmic) (EC 3.1.3.19), encoded by HAJMIJPP_02185 or HAJMIJPP_04210.
- D-Galactarate -> 5-Dehydro-4-deoxy-D-glucarate + H2O in the cytosol. Galactarate dehydratase (EC 4.2.1.42), encoded by HAJMIJPP_04160.
- 5-Dehydro-4-deoxy-D-glucarate -> 2-Hydroxy-3-oxopropanoate + Pyruvate in the cytosol. 5-dehydro-4-deoxyglucarate aldolase (EC 4.1.2.20), encoded by HAJMIJPP_04162.
- Hydroxypyruvate <-> 2-Hydroxy-3-oxopropanoate in the cytosol. Hydroxypyruvate isomerase (EC 5.3.1.22), encoded by HAJMIJPP_03584.
- 2-Hydroxy-3-oxopropanoate + H+ + NADH <-> (R)-Glycerate + NAD+ in the cytosol. Tartronate semialdehyde reductase (EC 1.1.1.60), encoded by HAJMIJPP_04163.
- L-Galactonate + NAD+ -> H+ + NADH + D-Tagaturonate in the cytosol. L-galactonate oxidoreductase (EC 1.1.1.), no gene assigned.
- D-Galacturonate <-> D-Tagaturonate in the cytosol. Glucuronate isomerase (D-galacturonate) (EC 5.3.1.12), encoded by HAJMIJPP_01688.
- D-Altronate + NAD+ <-> H+ + NADH + D-Tagaturonate in the cytosol. Tagaturonate reductase (EC 1.1.1.58), encoded by HAJMIJPP_01522.
- D-Galactonate -> 2-Dehydro-3-deoxy-D-galactonate + H2O in the cytosol. Galactonate dehydratase (EC 4.2.1.140, 4.2.1.6), encoded by HAJMIJPP_02632.
- 2-Dehydro-3-deoxy-D-galactonate + ATP -> 2-Dehydro-3-deoxy-D-galactonate 6-phosphate + ADP + H+ in the cytosol. 2-dehydro-3-deoxygalactonokinase (EC 2.7.1.178, 2.7.1.58), encoded by HAJMIJPP_02630.
- Beta D-Galactose -> D-Galactose in the periplasm. Aldose-1-epimerase (EC 5.1.3.3), encoded by HAJMIJPP_01151.
- H2O + Melibiose -> D-Galactose + D-Glucose in the cytosol. A-galactosidase (melibiose) (EC 3.2.1.22), encoded by HAJMIJPP_01039 or HAJMIJPP_02168 or HAJMIJPP_04421.
- ATP + D-Galactose <-> ADP + Alpha-D-Galactose 1-phosphate + H+ in the cytosol. Galactokinase (EC 2.7.1.6), encoded by HAJMIJPP_00262 or HAJMIJPP_01150.
- D-Glucarate -> 5-Dehydro-4-deoxy-D-glucarate + H2O in the cytosol. Glucarate dehydratase (EC 4.2.1.40), encoded by HAJMIJPP_04355 or HAJMIJPP_04356.
- Galactitol 1-phosphate + NAD+ <-> H+ + NADH + D-Tagatose 6-phosphate in the cytosol. Galactitol-1-phosphate dehydrogenase (EC 1.1.1.251), encoded by HAJMIJPP_02277 or HAJMIJPP_03583.
- ATP + D-Tagatose 6-phosphate -> ADP + H+ + D-Tagatose 1,6-biphosphate in the cytosol. Phosphofructokinase (EC 2.7.1.11, 2.7.1.144, 2.7.1.56), encoded by HAJMIJPP_02486 or HAJMIJPP_04438.
- L-gulonate + 2 NAD+ -> D-Fructuronate + 2 NADH in the cytosol. L-gulonate reductase (EC 1.1.1.380), no gene assigned.
- D-Glucuronate <-> D-Fructuronate in the cytosol. Glucuronate isomerase (D-glucuronate) (EC 5.3.1.12), encoded by HAJMIJPP_01688.
- D-Mannonate + NAD+ <-> D-Fructuronate + H+ + NADH in the cytosol. Mannonate oxidoreductase (EC 1.1.1.57), encoded by HAJMIJPP_00149 or HAJMIJPP_02275.
- 3-Phosphohydroxypyruvate + H2O -> Hydroxypyruvate + Phosphate in the cytosol. 3-phosphohydroxypyruvate phosphatase, encoded by HAJMIJPP_00661.
- H+ + Hydroxypyruvate + NADH -> (R)-Glycerate + NAD+ in the cytosol. Hydroxypyruvate reductase (NADH) (EC 1.1.1.26, 1.1.1.29, 1.1.1.81), encoded by HAJMIJPP_02796 or HAJMIJPP_03299 or HAJMIJPP_03830.
- H+ + Hydroxypyruvate + NADPH -> (R)-Glycerate + NADP+ in the cytosol. Hydroxypyruvate reductase (NADPH) (EC 1.1.1.79, 1.1.1.81), encoded by HAJMIJPP_02796 or HAJMIJPP_03299 or HAJMIJPP_03830.
- 2-Inosose + H+ + NADPH -> Myo-Inositol + NADP+ in the cytosol. Ketoinositol reductase, encoded by HAJMIJPP_03370 or HAJMIJPP_03742.
- Myo-Inositol + O2 <-> D-Glucuronate + H2O + H+ in the cytosol. Myo-Inositol:oxygen oxidoreductase (EC 1.13.99.1), no gene assigned.
- H2O + Lactose -> D-Galactose + D-Glucose in the cytosol. B-galactosidase (EC 3.2.1.108, 3.2.1.23), encoded by HAJMIJPP_00814 or HAJMIJPP_02103.
- H2O + Lactose -> D-Galactose + D-Glucose in the periplasm. B-galactosidase (EC 3.2.1.108, 3.2.1.23), encoded by HAJMIJPP_00185.
- L-Lyxose -> L-Xylulose in the cytosol. Lyxose isomerase (EC 5.3.1.-), encoded by HAJMIJPP_04425.
- ATP + L-Xylulose -> ADP + H+ + L-Xylulose 5-phosphate in the cytosol. L-xylulokinase (EC 2.7.1.53), encoded by HAJMIJPP_02769 or HAJMIJPP_02954.
- D-Malate + NAD+ -> CO2 + NADH + Pyruvate in the cytosol. Malate decarboxylating oxidoreductase (decarboxylating) (EC 1.1.1.83), no gene assigned.
- H2O + 2(alpha-D-Mannosyl-6-phosphate)-D-glycerate -> (R)-Glycerate + D-Mannose 6-phosphate in the cytosol. 2-O-alpha-mannosyl-6-phosphate-D-glycerate hydrolase (EC 3.2.1.170), encoded by HAJMIJPP_01175.
- H2O + D-Mannose 6-phosphate -> D-Mannose + Phosphate in the cytosol. Mannose 6-phosphate phosphatase, encoded by HAJMIJPP_01035 or HAJMIJPP_02490 or HAJMIJPP_02628 or HAJMIJPP_04630.
- D-Mannose 1-phosphate <-> D-Mannose 6-phosphate in the cytosol. Phosphomannomutase (EC 5.4.2.8), encoded by HAJMIJPP_00259.
- FAD + Isovaleryl-CoA <-> 3-Methylbut-2-enoyl-CoA + FADH2 in the cytosol. 3-Methylbutanoyl-CoA:(acceptor) 2,3-oxidoreductase (EC 1.3.8.4, 1.3.8.7, 1.3.99.10), no gene assigned.
- 2-Methylcitrate -> Cis-2-Methylaconitate + H2O in the cytosol. 2-methylcitrate dehydratase (EC 4.2.1.79), no gene assigned.
- Cis-2-Methylaconitate + H2O <-> Methylisocitrate in the cytosol. 2-methylisocitrate dehydratase (EC 4.2.1.99), encoded by HAJMIJPP_02893.
- H2O + 1-O-methyl-Beta-D-glucuronate -> D-Glucuronate + Methanol in the cytosol. 1-O-Methyl-Beta-D-glucuronidase, no gene assigned.
- D-Mannonate -> 2-Dehydro-3-deoxy-D-gluconate + H2O in the cytosol. D-mannonate hydrolyase (EC 4.2.1.8), encoded by HAJMIJPP_00150.
- 2-Oxobutanoate + CoA -> Formate + Propanoyl-CoA in the cytosol. 2-Oxobutanoate formate lyase (EC 2.3.1.54), encoded by HAJMIJPP_03036 or (HAJMIJPP_00932 and HAJMIJPP_00933) or (HAJMIJPP_00933 and HAJMIJPP_01671) or (HAJMIJPP_00932 and HAJMIJPP_00933 and HAJMIJPP_03667).
- 2-Phosphoglycolate + H2O -> Glycolate + Phosphate in the cytosol. Phosphoglycolate phosphatase (EC 3.1.3.18), encoded by HAJMIJPP_03417.
- Glycolate + Menaquinone 8 -> Glyoxylate + Menaquinol 8 in the cytosol. Glycolate oxidase, encoded by HAJMIJPP_02449.
- 2-Deoxy-D-ribose 1-phosphate <-> 2-Deoxy-D-ribose 5-phosphate in the cytosol. Phosphopentomutase 2 (deoxyribose) (EC 5.4.2.7), encoded by HAJMIJPP_03032.
- 2-Deoxy-D-ribose 5-phosphate -> Acetaldehyde + Glyceraldehyde 3-phosphate in the cytosol. Deoxyribose-phosphate aldolase (EC 4.1.2.4), encoded by HAJMIJPP_03034.
- H+ + NADH + O2 + Phenylpropanoate -> Cis-3-(3-carboxyethyl)-3,5-cyclohexadiene-1,2-diol + NAD+ in the cytosol. Phenylpropanoate Dioxygenase (EC 1.14.12.19), encoded by HAJMIJPP_01855.
- Cis-3-(3-carboxyethyl)-3,5-cyclohexadiene-1,2-diol + NAD+ -> 3-(2,3-Dihydroxyphenyl)propanoate + H+ + NADH in the cytosol. 2,3-dihydroxyphenylpropionate dehydrogenase (EC 1.3.1.87), no gene assigned.
- ATP + Alpha-D-Ribose 1-phosphate -> ADP + H+ + D-Ribose 1,5-bisphosphate in the cytosol. Ribose 1-phosphokinase, no gene assigned.
- ATP + D-Ribose 1,5-bisphosphate -> ADP + 5-Phospho-alpha-D-ribose 1-diphosphate in the cytosol. Ribose-1,5-bisphosphokinase (EC 2.7.4.23), encoded by HAJMIJPP_04253.
- H2O + Alpha-D-Ribose 5-phosphate -> Phosphate + D-Ribose in the periplasm. Ribose 5-phosphate phosphatase, encoded by HAJMIJPP_02185 or HAJMIJPP_04210.
- L-Rhamnose <-> L-Rhamnulose in the cytosol. L-rhamnose isomerase (EC 5.3.1.14), encoded by HAJMIJPP_04425.
- ATP + L-Rhamnulose -> ADP + H+ + L-Rhamnulose 1-phosphate in the cytosol. Rhamnulokinase (EC 2.7.1.5), encoded by HAJMIJPP_04426.
- H2O + D-Ribulose 5-phosphate -> Phosphate + D-Ribulose in the cytosol. Ribulose-5-Phosphate Phosphatase, encoded by HAJMIJPP_00066.
- H2O + Sucrose -> D-Fructose + D-Glucose in the cytosol. Sucrose hydrolyzing enzyme (EC 2.4.1.10, 2.4.1.4, 2.4.1.9, 3.2.1.10, 3.2.1.20, 3.2.1.26, 3.2.1.48), encoded by HAJMIJPP_03185 or HAJMIJPP_03187.
- ATP + D-Tagatose-1-phosphate -> ADP + 3 H+ + D-Tagatose 1,6-biphosphate in the cytosol. D Tagatose 1 phosphate kinase, encoded by HAJMIJPP_02486.
- 2-Oxoglutarate + O2 + Taurine -> Aminoacetaldehyde + CO2 + H+ + Sulfite + Succinate in the cytosol. Taurine dioxygenase (EC 1.14.11.17), encoded by HAJMIJPP_02200.
- H2O + Trehalose -> 2 D-Glucose in the periplasm. Alpha,alpha-trehalase (periplasm) (EC 3.2.1.28), encoded by HAJMIJPP_00689.
- H2O + UDP-N-acetyl-D-galactosamine -> N-Acetyl-D-galactosamine 1-phosphate + 2 H+ + UMP in the periplasm. UDP-N-acetyl-D-galactosamine pyrophosphohydrolase (periplasm) (EC 3.6.1.45), encoded by HAJMIJPP_02073.
- N-Acetyl-D-galactosamine 1-phosphate + H2O -> N-Acetyl-D-galactosamine + Phosphate in the periplasm. N-acetyl-D-galactosamine 1-phosphatase (periplasm) (EC 3.1.3.10), no gene assigned.
- H2O + UDP-N-acetyl-D-glucosamine -> N-Acetyl-D-glucosamine 1-phosphate + 2 H+ + UMP in the periplasm. UDP-N-acetyl-D-glucosamine pyrophosphohydrolase (periplasm) (EC 3.6.1.45), encoded by HAJMIJPP_02073.
- N-Acetyl-D-glucosamine 1-phosphate + H2O -> N-Acetyl-D-glucosamine + Phosphate in the periplasm. N-acetyl-D-glucosamine 1-phosphatase (periplasm) (EC 3.1.3.10), no gene assigned.
- H2O + UDPgalactose -> Alpha-D-Galactose 1-phosphate + 2 H+ + UMP in the periplasm. UDPgalactose pyrophosphohydrolase (EC 3.6.1.45), encoded by HAJMIJPP_02073.
- Alpha-D-Galactose 1-phosphate + H2O -> D-Galactose + Phosphate in the periplasm. D-galactose 1-phosphatase (EC 3.1.3.94), encoded by HAJMIJPP_00805.
- H2O + UDPglucose -> D-Glucose 1-phosphate + 2 H+ + UMP in the periplasm. UDPglucose pyrophosphohydrolase (EC 3.6.1.45, 3.6.1.8, 3.6.1.9), encoded by HAJMIJPP_02073.
- H2O + UDP-D-glucuronate -> D-Glucuronate 1-phosphate + 2 H+ + UMP in the periplasm. UDP-D-glucuronate pyrophosphohydrolase (periplasm), encoded by HAJMIJPP_02073.
- D-Glucuronate 1-phosphate + H2O -> D-Glucuronate + Phosphate in the periplasm. Glucuronate 1-phosphate phosphatase (periplasm), no gene assigned.
- H2O + Uridine -> D-Ribose + Uracil in the cytosol. Uridine hydrolase (EC 3.2.2.3), encoded by HAJMIJPP_01234.
- FAD + Pentanoyl-CoA <-> FADH2 + Pent-2-enoyl-CoA in the cytosol. Acyl-CoA dehydrogenase (pentanoyl-CoA), no gene assigned.
- D-Xylose <-> D-Xylulose in the cytosol. Xylose isomerase (EC 5.3.1.5), encoded by HAJMIJPP_02783.
- ATP + D-Xylulose -> ADP + H+ + D-Xylulose 5-phosphate in the cytosol. Xylulokinase (EC 2.7.1.17), encoded by HAJMIJPP_02784 or HAJMIJPP_02954.